Cardiolipin Biosynthesis CL(i-12:0/i-12:0/16:0/i-24:0) (SMP0375908)

Organism: Homo sapiens
Category: Metabolite Pathway / Metabolic

Description
Cardiolipin (CL) is an important component of the inner mitochondrial membrane where it constitutes about 20% of the total lipid composition. It is essential for the optimal function of numerous enzymes that are involved in mitochondrial energy metabolism (Wikipedia). Cardiolipin biosynthesis occurs mainly in the mitochondria, but there also exists an alternative synthesis route for CDP-diacylglycerol that takes place in the endoplasmic reticulum. This second route may supplement this pathway. All membrane-localized enzymes are coloured dark green in the image. First, dihydroxyacetone phosphate (or glycerone phosphate) from glycolysis is used by the cytosolic enzyme glycerol-3-phosphate dehydrogenase [NAD(+)] to synthesize sn-glycerol 3-phosphate. Second, the mitochondrial outer membrane enzyme glycerol-3-phosphate acyltransferase esterifies an acyl-group to the sn-1 position of sn-glycerol 3-phosphate to form 1-acyl-sn-glycerol 3-phosphate (lysophosphatidic acid or LPA). Third, the enzyme 1-acyl-sn-glycerol-3-phosphate acyltransferase converts LPA into phosphatidic acid (PA or 1,2-diacyl-sn-glycerol 3-phosphate) by esterifying an acyl-group to the sn-2 position of the glycerol backbone. PA is then transferred to the inner mitochondrial membrane to continue cardiolipin synthesis. Fourth, magnesium-dependent phosphatidate cytidylyltransferase catalyzes the conversion of PA into CDP-diacylglycerol. Fifth, CDP-diacylglycerol--glycerol-3-phosphate 3-phosphatidyltransferase synthesizes phosphatidylglycerophosphate (PGP). Sixth, phosphatidylglycerophosphatase and protein-tyrosine phosphatase dephosphorylates PGP to form phosphatidylglycerol (PG). Last, cardiolipin synthase catalyzes the synthesis of cardiolipin by transferring a phosphatidyl group from a second CDP-diacylglycerol to PG. It requires a divalent metal cation cofactor.

Proteins
Glycerol-3-phosphate dehydrogenase [NAD(+)], cytoplasmic (GPD1, P21695); 1-Acyl-sn-glycerol-3-phosphate acyltransferase epsilon (AGPAT5, Q9NUQ2); Phosphatidate cytidylyltransferase 2 (CDS2, O95674); CDP-diacylglycerol--glycerol-3-phosphate 3-phosphatidyltransferase, mitochondrial (PGS1, Q32NB8); Phosphatidylglycerophosphatase and protein-tyrosine phosphatase 1 (PTPMT1, Q8WUK0); Cardiolipin synthase (CRLS1, Q9UJA2); Glycerol-3-phosphate acyltransferase

Genes in the diagram
GPAM

Metabolites
CDP-DG(i-12:0/i-12:0); Coenzyme A; Cytidine monophosphate; Cytidine triphosphate; Dihydroxyacetone phosphate; Glycerol 3-phosphate; Hydrogen Ion; Isododecanoyl-CoA; LysoPA(i-12:0/0:0); NAD; NADH; PA(i-12:0/i-12:0); PG(16:0/16:0); PGP(i-12:0/i-12:0); Phosphate; Pyrophosphate; Water

Reactions among these elements
1. Dihydroxyacetone phosphate + NADH => Glycerol 3-phosphate + NAD; enzyme: Glycerol-3-phosphate dehydrogenase [NAD(+)], cytoplasmic (GPD1)
2. Isododecanoyl-CoA + Glycerol 3-phosphate => Coenzyme A + LysoPA(i-12:0/0:0); enzyme: Glycerol-3-phosphate acyltransferase (GPAM)
3. LysoPA(i-12:0/0:0) + Isododecanoyl-CoA => PA(i-12:0/i-12:0) + Coenzyme A; enzyme: 1-Acyl-sn-glycerol-3-phosphate acyltransferase epsilon (AGPAT5)
4. Cytidine triphosphate + PA(i-12:0/i-12:0) => Pyrophosphate + CDP-DG(i-12:0/i-12:0); enzyme: Phosphatidate cytidylyltransferase 2 (CDS2)
5. CDP-DG(i-12:0/i-12:0) + Glycerol 3-phosphate => PGP(i-12:0/i-12:0) + Cytidine monophosphate; enzyme: CDP-diacylglycerol--glycerol-3-phosphate 3-phosphatidyltransferase, mitochondrial (PGS1)

References
PMID 16678169, PMID 21173190, PMID 22409430, PMID 18238778, PMID 24549054, PMID 7772607, PMID 14702039, PMID 17974005